SRR9275369.asm1 (Gibbons-Lab/2021_microbiome_course_data): Pentose phosphate pathway
Organism: an organism or community that the file does not name
14 reactions and 14 genes.
The model file names no subsystems; reactions are grouped by the subsystem or pathway that their identifiers have in BiGG, VMH, KEGG or MetaCyc, so a group may be only a fragment of its pathway.

reaction | equation | compartment | EC | gene rule | PMID
FBA3: Sedoheptulose 1,7-bisphosphate D-glyceraldehyde-3-phosphate-lyase | Sedoheptulose 1,7-bisphosphate <-> Dihydroxyacetone phosphate + D-Erythrose 4-phosphate | cytosol | 4.1.2.13 | k141_0_73 | -
TALA: Transaldolase | Glyceraldehyde 3-phosphate + Sedoheptulose 7-phosphate <-> D-Erythrose 4-phosphate + D-Fructose 6-phosphate | cytosol | 2.2.1.2 | k141_48_26 | -
TKT2: Transketolase | D-Erythrose 4-phosphate + D-Xylulose 5-phosphate <-> D-Fructose 6-phosphate + Glyceraldehyde 3-phosphate | cytosol | 2.2.1.1 | k141_48_25 | -
TKT1: Transketolase | Alpha-D-Ribose 5-phosphate + D-Xylulose 5-phosphate <-> Glyceraldehyde 3-phosphate + Sedoheptulose 7-phosphate | cytosol | 2.2.1.1 | k141_48_25 | -
G6PDH2r: Glucose 6-phosphate dehydrogenase | D-Glucose 6-phosphate + NADP+ <-> 6-phospho-D-glucono-1,5-lactone + H+ + NADPH | cytosol | 1.1.1.363, 1.1.1.49 | k141_31_25 | -
PGL: 6-phosphogluconolactonase | 6-phospho-D-glucono-1,5-lactone + H2O -> 6-Phospho-D-gluconate + H+ | cytosol | 3.1.1.31 | k141_31_27 | -
EDD: 6-phosphogluconate dehydratase | 6-Phospho-D-gluconate -> 2-Dehydro-3-deoxy-D-gluconate 6-phosphate + H2O | cytosol | 4.2.1.12 | k141_21_28 or k141_51_283 | -
EDA: 2-dehydro-3-deoxy-phosphogluconate aldolase | 2-Dehydro-3-deoxy-D-gluconate 6-phosphate -> Glyceraldehyde 3-phosphate + Pyruvate | cytosol | 4.1.2.14, 4.1.2.55 | - | -
GND: Phosphogluconate dehydrogenase | 6-Phospho-D-gluconate + NADP+ -> CO2 + NADPH + D-Ribulose 5-phosphate | cytosol | 1.1.1.351, 1.1.1.44 | k141_31_28 or k141_42_60 | -
RPE: Ribulose 5-phosphate 3-epimerase | D-Ribulose 5-phosphate <-> D-Xylulose 5-phosphate | cytosol | 5.1.3.1 | k141_21_39 or k141_53_143 | -
PKETX: Phosphoketolase (xylulose-5-phosphate utilizing) | Phosphate + D-Xylulose 5-phosphate -> Acetyl phosphate + Glyceraldehyde 3-phosphate + H2O | cytosol | - | k141_53_34 | -
RPI: Ribose-5-phosphate isomerase | Alpha-D-Ribose 5-phosphate <-> D-Ribulose 5-phosphate | cytosol | 5.3.1.6 | k141_51_105 | -
G6PI: Glucose 6 phosphate isomerase | D-Glucose 6-phosphate <-> Beta D glucose 6 phosphate | cytosol | 5.1.3.15, 5.3.1.9 | k141_42_25 | -
G6PBDH: Beta-D-Glucose-6-phosphate NADP+ 1-oxoreductase | Beta D glucose 6 phosphate + NADP+ -> 6-phospho-D-glucono-1,5-lactone + H+ + NADPH | cytosol | 1.1.1.363, 1.1.1.49 | k141_31_25 | -

Genes: k141_21_28, k141_51_283, k141_0_73, k141_31_25, k141_42_25, k141_31_28, k141_42_60, k141_31_27, k141_53_34, k141_21_39, k141_53_143, k141_51_105, k141_48_26, k141_48_25